One subsystem of ML_bin_25_pep (JianfengLiu1/Biohydrogen_GEMs_iMeta), a genome-scale metabolic model of an organism or community that the file does not name: 28 reactions and 8 genes.
The model file names no subsystems; reactions are grouped by the subsystem or pathway that their identifiers have in BiGG, VMH, KEGG or MetaCyc, so a group may be only a fragment of its pathway.

1. Adenylate kinase (Inorganic triphosphate), EC 2.7.4.3
   AMP + Inorganic triphosphate <-> ADP + Diphosphate  (cytosol)
   Genes: ML_bin_25_GM000280

2. Adenylate kinase (Inorganic triphosphate)
   AMP + Inorganic triphosphate <-> ADP + Diphosphate  (cytosol)
   Genes: ML_bin_25_GM000280

3. Carbamate kinase
   ATP + CO2 + Ammonium -> ADP + Carbamoyl phosphate + 2 H+  (cytosol)
   Genes: ML_bin_25_GM000495

4. DTTP cytidine 5'-phosphotransferase
   Cytidine + DTTP <-> CMP + DTDP + H+  (cytosol)
   Genes: ML_bin_25_GM000084

5. CMP deaminase, EC 3.5.4.12
   CMP + H2O + H+ -> Ammonium + UMP  (cytosol)
   Genes: ML_bin_25_GM001010

6. CTP synthase  NH3, EC 6.3.4.2
   ATP + Ammonium + UTP -> ADP + CTP + 2 H+ + Phosphate  (cytosol)
   Genes: ML_bin_25_GM000723

7. Cytidine kinase (ATP)
   ATP + Cytidine -> ADP + CMP + H+  (cytosol)
   Genes: ML_bin_25_GM000084

8. Cytidine kinase (GTP)
   Cytidine + GTP -> CMP + GDP + H+  (cytosol)
   Genes: ML_bin_25_GM000084

9. Cytidylate kinase (dCMP,dGTP)
   Cytidine + DGTP <-> CMP + DGDP + H+  (cytosol)
   Genes: ML_bin_25_GM000084

10. DATP cytidine 5'-phosphotransferase
   Cytidine + DATP -> CMP + DADP + H+  (cytosol)
   Genes: ML_bin_25_GM000084

11. Deoxyadenosine kinase
   ATP + Deoxyadenosine -> ADP + DAMP + H+  (cytosol)
   Genes: ML_bin_25_GM000524

12. DATP uridine 5'-phosphotransferase
   DATP + Uridine -> DADP + UMP + H+  (cytosol)
   Genes: ML_bin_25_GM000084

13. DCTP cytidine 5'-phosphotransferase
   Cytidine + DCTP -> CMP + DCDP + H+  (cytosol)
   Genes: ML_bin_25_GM000084

14. ATP deoxyguanosine 5'-phosphotransferase
   ATP + Deoxyguanosine -> ADP + DGMP + H+  (cytosol)
   Genes: ML_bin_25_GM000524

15. DGTP uridine 5'-phosphotransferase
   DGTP + Uridine -> DGDP + UMP + H+  (cytosol)
   Genes: ML_bin_25_GM000084

16. DTTP uridine 5'-phosphotransferase
   DTTP + Uridine -> DTDP + UMP + H+  (cytosol)
   Genes: ML_bin_25_GM000084

17. DUTP cytidine 5'-phosphotransferase
   Cytidine + DUTP -> CMP + DUDP + H+  (cytosol)
   Genes: ML_bin_25_GM000084

18. DUTP uridine 5'-phosphotransferase
   DUTP + Uridine -> DUDP + UMP + H+  (cytosol)
   Genes: ML_bin_25_GM000084

19. 5-Methylcytosine aminohydrolase, EC 3.5.4.1
   5-Methylcytosine + H2O + H+ -> Ammonium + Thymine  (cytosol)
   Genes: ML_bin_25_GM001327

20. Thymidine kinase (ATP:thymidine)
   ATP + Thymidine -> ADP + DTMP + H+  (cytosol)
   Genes: ML_bin_25_GM000973

21. UTP cytidine 5'-phosphotransferase
   Cytidine + UTP -> CMP + UDP + H+  (cytosol)
   Genes: ML_bin_25_GM000084

22. DCTP uridine 5'-phosphotransferase
   DCTP + Uridine -> DCDP + UMP + H+  (cytosol)
   Genes: ML_bin_25_GM000084

23. UTP uridine 5'-phosphotransferase
   Uridine + UTP -> UDP + UMP + H+  (cytosol)
   Genes: ML_bin_25_GM000084

24. Uridine kinase (ATP:Uridine)
   ATP + Uridine -> ADP + UMP + H+  (cytosol)
   Genes: ML_bin_25_GM000084

25. Uridine kinase (GTP:Uridine)
   GTP + Uridine -> GDP + UMP + H+  (cytosol)
   Genes: ML_bin_25_GM000084

26. Uridine kinase (ITP:Uridine)
   ITP + Uridine -> IDP + UMP + H+  (cytosol)
   Genes: ML_bin_25_GM000084

27. Deoxyuridine kinase (ATP:Deoxyuridine)
   ATP + Deoxyuridine -> ADP + DUMP + H+  (cytosol)
   Genes: ML_bin_25_GM000973

28. 5'-nucleotidase (dUMP)
   DUMP + H2O -> Deoxyuridine + Phosphate  (cytosol)
   Genes: ML_bin_25_GM000973

Genes: ML_bin_25_GM000280, ML_bin_25_GM000495, ML_bin_25_GM000084, ML_bin_25_GM001010, ML_bin_25_GM000723, ML_bin_25_GM000524, ML_bin_25_GM000973, ML_bin_25_GM001327

Subsystem: Nucleotide Metabolism